Chloroalkane and chloroalkene degradation in Rhizobium etli (strain CIAT 652)
Subsystem of Path2Models BMID000000142010, a genome-scale metabolic model of Rhizobium etli (strain CIAT 652). It holds 9 reactions and 32 genes.
The model assigns no subsystems; reactions are grouped by the KEGG pathway of their KEGG reaction, so a group may be only a fragment of its pathway. Arrows are two-way because the pipeline did not curate directions.

1. Chloroacetic acid halidohydrolase, EC 3.8.1.10, 3.8.1.2, 3.8.1.3, 3.8.1.9
   H(+) + glycolate + Cl(-) ⇌ chloroacetate + H2O  (intracellular)
   Genes: RHECIAT_PC0000461 or RHECIAT_PC0000825 or RHECIAT_CH0001086 or RHECIAT_PC0000546 or RHECIAT_PC0000786 or MetaCyc_GH4T_4973_MONOMER or MetaCyc_GH4T_4964_MONOMER or MetaCyc_GH4T_1085_MONOMER

2. Chloroacetaldehyde:NAD+ oxidoreductase, EC 1.2.1.-, 1.2.1.3
   2 H(+) + NADH(2-) + chloroacetate ⇌ chloroacetaldehyde + H2O + NAD(+)  (intracellular)
   Genes: RHECIAT_CH0003383 or RHECIAT_CH0003997 or RHECIAT_CH0004343 or RHECIAT_PC0000390 or RHECIAT_PC0000542

3. trans-3-Chloro-2-propene-1-ol:NAD+ oxidoreductase, EC 1.1.1.1
   H(+) + NADH(2-) + trans-3-Chloroallyl aldehyde ⇌ 3-chloroprop-2-en-1-ol + NAD(+)  (intracellular)
   Genes: RHECIAT_CH0001280 or RHECIAT_CH0002313 or RHECIAT_CH0002337 or RHECIAT_CH0002576 or RHECIAT_PB0000039 or RHECIAT_PB0000128 or RHECIAT_PC0000584

4. cis-3-chloro-2-propene-1-ol:NAD+ oxidoreductase, EC 1.1.1.1
   H(+) + NADH(2-) + cis-3-Chloroallyl aldehyde ⇌ cis-3-chloroprop-2-en-1-ol + NAD(+)  (intracellular)
   Genes: RHECIAT_CH0001280 or RHECIAT_CH0002313 or RHECIAT_CH0002337 or RHECIAT_CH0002576 or RHECIAT_PB0000039 or RHECIAT_PB0000128 or RHECIAT_PC0000584

5. toluene dioxygenase, EC 1.14.12.11
   4 H(+) + 3 Cl(-) + glyoxylate + NAD(+) ⇌ H(+) + NADH(2-) + trichloroethene + H2O + dioxygen  (intracellular)
   Genes: RHECIAT_CH0001444 or RHECIAT_CH0002771 or RHECIAT_PA0000367 or RHECIAT_PA0000368

6. toluene dioxygenase, EC 1.14.12.11
   5 H(+) + 2 formate + 3 Cl(-) + NAD(+) ⇌ H(+) + NADH(2-) + trichloroethene + 2 H2O + dioxygen  (intracellular)
   Genes: RHECIAT_CH0001444 or RHECIAT_CH0002771 or RHECIAT_PA0000367 or RHECIAT_PA0000368

7. reduced ferredoxin:acetylene oxidoreductase (ATP-hydrolysing), EC 1.18.6.1
   2 H(+) + reduced ferredoxin + H2O + ATP + acetylene ⇌ oxidized ferredoxin + ADP + phosphate + ethene  (intracellular)
   Genes: RHECIAT_PB0000254 or RHECIAT_PB0000255 or RHECIAT_PB0000256 or RHECIAT_PB0000267 or RHECIAT_PB0000300 or RHECIAT_PB0000344 or RHECIAT_PB0000345 or RHECIAT_PB0000346

8. R05237, EC 1.2.1.3
   H2O + trans-3-Chloroallyl aldehyde ⇌ 2 H(+) + 3-chloroacrylate  (intracellular)
   Genes: RHECIAT_CH0003383 or RHECIAT_CH0003997 or RHECIAT_CH0004343 or RHECIAT_PC0000390 or RHECIAT_PC0000542

9. R05238, EC 1.2.1.3
   H2O + cis-3-Chloroallyl aldehyde ⇌ 2 H(+) + cis-3-Chloroacrylic acid  (intracellular)
   Genes: RHECIAT_CH0003383 or RHECIAT_CH0003997 or RHECIAT_CH0004343 or RHECIAT_PC0000390 or RHECIAT_PC0000542

Genes: RHECIAT_PC0000461, RHECIAT_PC0000825, RHECIAT_CH0001086, RHECIAT_PC0000546, RHECIAT_PC0000786, MetaCyc_GH4T_4973_MONOMER, MetaCyc_GH4T_4964_MONOMER, MetaCyc_GH4T_1085_MONOMER, RHECIAT_PB0000254, RHECIAT_PB0000255, RHECIAT_PB0000256, RHECIAT_PB0000267, RHECIAT_PB0000300, RHECIAT_PB0000344, RHECIAT_PB0000345, RHECIAT_PB0000346, RHECIAT_CH0001280, RHECIAT_CH0002313, RHECIAT_CH0002337, RHECIAT_CH0002576, RHECIAT_PB0000039, RHECIAT_PB0000128, RHECIAT_PC0000584, RHECIAT_CH0003383, RHECIAT_CH0003997, RHECIAT_CH0004343, RHECIAT_PC0000390, RHECIAT_PC0000542, RHECIAT_CH0001444, RHECIAT_CH0002771, RHECIAT_PA0000367, RHECIAT_PA0000368